Mycoplasma_L_sp__NWS_MAG_00007__testmultiplegenomes_RAST_fbamodel_SEED_model (TheMEMOLab/SalmonMicrobialGenomeAtlas_SMGA): Pyrimidine metabolism
Organism: an organism or community that the file does not name
22 reactions and 18 genes.
The model file names no subsystems; reactions are grouped by the subsystem or pathway that their identifiers have in BiGG, VMH, KEGG or MetaCyc, so a group may be only a fragment of its pathway.

- ATP + CMP + H+ ⇌ ADP + CDP in the cytosol_0. ATP:CMP phosphotransferase (EC 2.7.4.14, 2.7.4.25), encoded by Mycoplasma_L_sp._NWS_MAG_00007__testmultiplegenomes.RAST.CDS.148 or Mycoplasma_L_sp._NWS_MAG_00007__testmultiplegenomes.RAST.CDS.984.
- ATP + CDP ⇌ ADP + CTP in the cytosol_0. ATP CDP phosphotransferase (EC 2.7.4.6), encoded by Mycoplasma_L_sp._NWS_MAG_00007__testmultiplegenomes.RAST.CDS.548.
- trdrd + CTP → dCTP + H2O + trdox in the cytosol_0. 2 Deoxyuridine 5 triphosphate oxydized thioredoxin 2 oxidoreductase (EC 1.17.4.2), encoded by unknown gene.
- ATP + dCDP ⇌ ADP + dCTP in the cytosol_0. ATP dCDP phosphotransferase (EC 2.7.4.6), encoded by Mycoplasma_L_sp._NWS_MAG_00007__testmultiplegenomes.RAST.CDS.548.
- NADPH + H+ + trdox ⇌ NADP + trdrd in the cytosol_0. NADPH oxidized thioredoxin oxidoreductase (EC 1.6.4.5, 1.8.1.9), encoded by Mycoplasma_L_sp._NWS_MAG_00007__testmultiplegenomes.RAST.CDS.651 or Mycoplasma_L_sp._NWS_MAG_00007__testmultiplegenomes.RAST.CDS.1019.
- ATP + 2'-Deoxy-5-hydroxymethylcytidine-5'-diphosphate → ADP + 2'-Deoxy-5-hydroxymethylcytidine-5'-triphosphate in the cytosol_0. ATP 2 deoxy 5 hydroxymethylcytidine 5 diphosphate phosphotransferase (EC 2.7.4.6), encoded by Mycoplasma_L_sp._NWS_MAG_00007__testmultiplegenomes.RAST.CDS.548.
- ATP + H+ + dCMP ⇌ ADP + dCDP in the cytosol_0. ATP dCMP phosphotransferase (EC 2.7.4.14, 2.7.4.25), encoded by Mycoplasma_L_sp._NWS_MAG_00007__testmultiplegenomes.RAST.CDS.984 or Mycoplasma_L_sp._NWS_MAG_00007__testmultiplegenomes.RAST.CDS.148.
- Phosphate + Thymidine ⇌ Thymine + deoxyribose-1-phosphate in the cytosol_0. thymidine phosphate deoxy alpha D ribosyltransferase (EC 2.4.2.2, 2.4.2.4), encoded by Mycoplasma_L_sp._NWS_MAG_00007__testmultiplegenomes.RAST.CDS.293 or Mycoplasma_L_sp._NWS_MAG_00007__testmultiplegenomes.RAST.CDS.302.
- Phosphate + Deoxyuridine ⇌ Uracil + deoxyribose-1-phosphate in the cytosol_0. deoxyuridine:orthophosphate 2-deoxy-D-ribosyltransferase (EC 2.4.2.1, 2.4.2.23, 2.4.2.3), encoded by Mycoplasma_L_sp._NWS_MAG_00007__testmultiplegenomes.RAST.CDS.328 or (Mycoplasma_L_sp._NWS_MAG_00007__testmultiplegenomes.RAST.CDS.302 or Mycoplasma_L_sp._NWS_MAG_00007__testmultiplegenomes.RAST.CDS.293).
- Uracil + ribose-5-phosphate → H2O + Pseudouridine 5'-phosphate in the cytosol_0. uracil hydro lyase adding D ribose 5 phosphatepseudouridine 5 phosphate forming (EC 3.2.-.-, 4.2.1.70), encoded by Mycoplasma_L_sp._NWS_MAG_00007__testmultiplegenomes.RAST.CDS.806.
- Uracil + PRPP → PPi + H+ + UMP in the cytosol_0. UMP diphosphate phospho alpha D ribosyltransferase (EC 2.4.2.9), encoded by Mycoplasma_L_sp._NWS_MAG_00007__testmultiplegenomes.RAST.CDS.590.
- ATP + H+ + UMP ⇌ ADP + UDP in the cytosol_0. ATP UMP phosphotransferase (EC 2.7.4.14, 2.7.4.22, 2.7.4.4), encoded by Mycoplasma_L_sp._NWS_MAG_00007__testmultiplegenomes.RAST.CDS.696 or (Mycoplasma_L_sp._NWS_MAG_00007__testmultiplegenomes.RAST.CDS.698 or Mycoplasma_L_sp._NWS_MAG_00007__testmultiplegenomes.RAST.CDS.697).
- Phosphate + Uridine ⇌ Uracil + Ribose 1-phosphate in the cytosol_0. Uridine phosphate alpha D ribosyltransferase (EC 2.4.2.2, 2.4.2.3), encoded by Mycoplasma_L_sp._NWS_MAG_00007__testmultiplegenomes.RAST.CDS.302 or Mycoplasma_L_sp._NWS_MAG_00007__testmultiplegenomes.RAST.CDS.293.
- Phosphate + Cytidine ⇌ Cytosine + Ribose 1-phosphate in the cytosol_0. Cytidine:orthophosphate alpha-D-ribosyltransferase (EC 2.4.2.2), encoded by Mycoplasma_L_sp._NWS_MAG_00007__testmultiplegenomes.RAST.CDS.293 or Mycoplasma_L_sp._NWS_MAG_00007__testmultiplegenomes.RAST.CDS.302.
- ATP + dUDP ⇌ ADP + dUTP in the cytosol_0. ATP dUDP phosphotransferase (EC 2.7.4.6), encoded by Mycoplasma_L_sp._NWS_MAG_00007__testmultiplegenomes.RAST.CDS.548.
- H2O + H+ + Deoxycytidine → NH3 + Deoxyuridine in the cytosol_0. Deoxycytidine aminohydrolase (EC 3.5.4.14, 3.5.4.5), encoded by Mycoplasma_L_sp._NWS_MAG_00007__testmultiplegenomes.RAST.CDS.1108.
- ATP + dTDP ⇌ ADP + TTP in the cytosol_0. ATP dTDP phosphotransferase (EC 2.7.4.6), encoded by Mycoplasma_L_sp._NWS_MAG_00007__testmultiplegenomes.RAST.CDS.548.
- H2O + H+ + Cytidine → NH3 + Uridine in the cytosol_0. Cytidine aminohydrolase (EC 3.5.4.5), encoded by Mycoplasma_L_sp._NWS_MAG_00007__testmultiplegenomes.RAST.CDS.1108.
- ATP + UDP ⇌ ADP + UTP in the cytosol_0. ATP UDP phosphotransferase (EC 2.7.4.6), encoded by Mycoplasma_L_sp._NWS_MAG_00007__testmultiplegenomes.RAST.CDS.548.
- H2O + ATP + L-Glutamine + UTP → ADP + Phosphate + L-Glutamate + CTP + 2 H+ in the cytosol_0. UTP L glutamine amido ligase ADP forming (EC 6.3.4.2), encoded by Mycoplasma_L_sp._NWS_MAG_00007__testmultiplegenomes.RAST.CDS.1016 or Mycoplasma_L_sp._NWS_MAG_00007__testmultiplegenomes.RAST.CDS.1018.
- ATP + NH3 + UTP → ADP + Phosphate + CTP + 2 H+ in the cytosol_0. UTP:ammonia ligase(ADP-forming) (EC 6.3.4.2), encoded by Mycoplasma_L_sp._NWS_MAG_00007__testmultiplegenomes.RAST.CDS.1016 or Mycoplasma_L_sp._NWS_MAG_00007__testmultiplegenomes.RAST.CDS.1018.
- 5-10-Methylenetetrahydrofolate + dUMP → dTMP + Dihydrofolate in the cytosol_0. 5,10-Methylenetetrahydrofolate:dUMP C-methyltransferase (EC 2.1.1.45), encoded by Mycoplasma_L_sp._NWS_MAG_00007__testmultiplegenomes.RAST.CDS.1069 or Mycoplasma_L_sp._NWS_MAG_00007__testmultiplegenomes.RAST.CDS.1067.

Genes: Mycoplasma_L_sp._NWS_MAG_00007__testmultiplegenomes.RAST.CDS.148, Mycoplasma_L_sp._NWS_MAG_00007__testmultiplegenomes.RAST.CDS.984, Mycoplasma_L_sp._NWS_MAG_00007__testmultiplegenomes.RAST.CDS.548, Mycoplasma_L_sp._NWS_MAG_00007__testmultiplegenomes.RAST.CDS.293, Mycoplasma_L_sp._NWS_MAG_00007__testmultiplegenomes.RAST.CDS.302, Mycoplasma_L_sp._NWS_MAG_00007__testmultiplegenomes.RAST.CDS.806, Mycoplasma_L_sp._NWS_MAG_00007__testmultiplegenomes.RAST.CDS.590, Mycoplasma_L_sp._NWS_MAG_00007__testmultiplegenomes.RAST.CDS.1016, Mycoplasma_L_sp._NWS_MAG_00007__testmultiplegenomes.RAST.CDS.1018, Mycoplasma_L_sp._NWS_MAG_00007__testmultiplegenomes.RAST.CDS.1108, Mycoplasma_L_sp._NWS_MAG_00007__testmultiplegenomes.RAST.CDS.696, Mycoplasma_L_sp._NWS_MAG_00007__testmultiplegenomes.RAST.CDS.698, Mycoplasma_L_sp._NWS_MAG_00007__testmultiplegenomes.RAST.CDS.697, Mycoplasma_L_sp._NWS_MAG_00007__testmultiplegenomes.RAST.CDS.328, Mycoplasma_L_sp._NWS_MAG_00007__testmultiplegenomes.RAST.CDS.651, Mycoplasma_L_sp._NWS_MAG_00007__testmultiplegenomes.RAST.CDS.1019, Mycoplasma_L_sp._NWS_MAG_00007__testmultiplegenomes.RAST.CDS.1069, Mycoplasma_L_sp._NWS_MAG_00007__testmultiplegenomes.RAST.CDS.1067